One subsystem of 1410621.0 (lanl/friendlyNets), a genome-scale metabolic model of Lachnospiraceae bacterium AD3010: 3 reactions and 3 genes.
The model file names no subsystems; reactions are grouped by the subsystem or pathway that their identifiers have in BiGG, VMH, KEGG or MetaCyc, so a group may be only a fragment of its pathway.

1. UDP-N-acetylmuramate:L-alanine ligase (ADP-forming), EC 6.3.2.8
   UDP-MurNAc + ATP + L-Alanine -> UDP-N-acetylmuramoyl-L-alanine + ADP + Phosphate + H+  (cytosol)
   Genes: MCX4269254.1

2. UDP-N-acetylmuramoyl-L-alanine:D-glutamate ligase(ADP-forming), EC 6.3.2.9
   D-Glutamate + ATP + UDP-N-acetylmuramoyl-L-alanine -> ADP + Phosphate + H+ + UDP-N-acetylmuramoyl-L-alanyl-D-glutamate  (cytosol)
   Genes: MCX4267057.1

3. glutamate racemase, EC 5.1.1.3
   L-Glutamate <-> D-Glutamate  (cytosol)
   Genes: MCX4270251.1

Genes: MCX4269254.1, MCX4267057.1, MCX4270251.1

Subsystem: D-Glutamine and D-glutamate metabolism